filtered-Reactions.tbl (DriesClose/Validation-PaRMMoSaHN): BAI-PWY
Organism: an organism or community that the file does not name
6 reactions and 3 genes.

- NAD + 3-dehydrocholoyl-CoA -> H+ + NADH + 3-dehydro-delta4-choloyl-CoA in the cytosol. BAI3OXO-OXRED-RXN (EC 1.3.1.115), encoded by KMAKEL_20915 or KMAKEL_21550.
- H+ + NADH + 12alpha-Hydroxy-3-oxochola-4,6-dienoate -> NAD + 12-alpha-hydroxy-3 oxochol-4-enoate in the cytosol. 3-dehydro-bile acid Δ4,6-reductase (EC 1.3.1.116), encoded by KMAKEL_20915 or KMAKEL_21550.
- H+ + NADH + 12-alpha-hydroxy-3 oxochol-4-enoate -> NAD + (5beta,12alpha)-12-hydroxy-3-oxocholan-24-oate in the cytosol. rxn43871_c0 (EC 1.3.1.114), encoded by KMAKEL_19230.
- NAD + 3-dehydrochenodeoxycholoyl-CoA <-> H+ + NADH + 7alpha-hydroxy-3-oxochol-4-en-24-oyl-CoA in the cytosol. 3-oxocholoyl-CoA 4-desaturase (EC 1.3.1.115), encoded by KMAKEL_20915 or KMAKEL_21550.
- H+ + NADH + 3-oxochol-4,6-dienoate-c0 -> NAD + 3-oxochol-4-en-24-oate-c0 in the cytosol. 3-dehydro-bile acid Δ4,6-reductase (EC 1.3.1.116), encoded by KMAKEL_20915 or KMAKEL_21550.
- H+ + NADH + 3-oxochol-4-en-24-oate-c0 -> NAD + 3-Oxo-5beta-cholanate in the cytosol. 3-dehydro-bile acid Δ4,6-reductase (EC 1.3.1.114), encoded by KMAKEL_19230.